One subsystem of AGORA2 Escherichia coli KTE150, a genome-scale metabolic model of Escherichia coli KTE150, version 2.01: 21 reactions and 15 genes.

1. adenosylcobinamide-phosphate synthase, EC 6.3.1.10
   adenosyl-cobyric acid + 1-Aminopropan-2-ol + ATP → Adenosyl cobinamide + ADP + proton + hydrogenphosphate  (cytosol)
   Genes: 1169392.3.1296.peg

2. Adenosyl cobinamide kinase, EC 2.7.1.156
   Adenosyl cobinamide + ATP → Adenosyl cobinamide phosphate + ADP + proton  (cytosol)
   Genes: WK9_RS12600 or (WK9_RS22380 or WP_001523939.1)

3. Adenosyl cobinamide phosphate guanyltransferase, EC 2.7.1.156
   Adenosyl cobinamide phosphate + GTP + proton → Adenosine-GDP-cobinamide + Diphosphate  (cytosol)
   Genes: 1169392.3.2168_35.peg

4. Adenosylcobalamin 5-phosphate synthase, EC 3.1.3.73
   Adenosine-GDP-cobinamide + N1-(alpha-D-ribosyl)-5,6-dimethylbenzimidazole → Adenosylcobalamin + GMP + proton  (cytosol)
   Genes: 1169392.3.2167_37.peg

5. cob(I)alamin adenosyltransferase, EC 2.5.1.17
   ATP + Cob(I)alamin + proton ⇌ Adenosylcobalamin + triphosphate(5-)  (cytosol)

6. Cobinamide adenyltransferase, EC 2.5.1.17
   ATP + Cobinamide + proton ⇌ Adenosyl cobinamide + triphosphate(5-)  (cytosol)
   Genes: WK9_RS15995

7. Adenosyl cobinamide kinase (GTP), EC 2.7.1.156
   Adenosyl cobinamide + GTP → Adenosyl cobinamide phosphate + GDP + proton  (cytosol)
   Genes: WK9_RS12600 or (WK9_RS22380 or WP_001523939.1)

8. adenosylcobinamide-phosphate synthase, EC 6.3.1.10
   adenosyl-cobyric acid + D-1-Aminopropan-2-ol O-phosphate + ATP → Adenosyl cobinamide phosphate + ADP + proton + hydrogenphosphate  (cytosol)
   Genes: 1169392.3.1296.peg

9. NADH cobIIalamin oxidoreductase, EC 1.16.1.4
   2 Cob(I)alamin + proton + Nicotinamide adenine dinucleotide ⇌ 2 Cob(II)alamin + Nicotinamide adenine dinucleotide - reduced  (cytosol)
   Genes: WK9_RS12505

10. precorrin-4 C11-methyltransferase, EC 2.1.1.133
   S-Adenosyl-L-methionine + cobalt-precorrin 4 → S-Adenosyl-L-homocysteine + cobalt-precorrin 5 + proton  (cytosol)

11. S adenosyl L methionine precorrin 1 C methyltransferase
   S-Adenosyl-L-methionine + Precorrin 1 ⇌ S-Adenosyl-L-homocysteine + dihydrosirohydrochlorin  (cytosol)
   Genes: WK9_RS05855

12. S adenosyl L methionine uroporphyrinogen III C methyltransferase
   S-Adenosyl-L-methionine + Uroporphyrinogen III ⇌ S-Adenosyl-L-homocysteine + proton + Precorrin 1  (cytosol)
   Genes: WK9_RS05855

13. sirohydrochlorin dehydrogenase (NAD), EC 1.3.1.76, 2.1.1.107
   dihydrosirohydrochlorin + Nicotinamide adenine dinucleotide → proton + Nicotinamide adenine dinucleotide - reduced + sirohydrochlorin  (cytosol)
   Genes: 1169392.3.3563_1_2.peg or 1169392.3.3563_1_2.peg

14. sirohydrochlorin ferrochelatase, EC 2.1.1.107, 1.3.1.76, 4.99.1.4
   Fe2+ + sirohydrochlorin → 3 proton + Siroheme  (cytosol)
   Genes: WK9_RS05855

15. precorrin-5 C1-methyltransferase, EC 2.1.1.-
   S-Adenosyl-L-methionine + cobalt-precorrin 5 + Water → Acetaldehyde + S-Adenosyl-L-homocysteine + cobalt-precorrin 6 + proton  (cytosol)

16. Oxygen Independent coproporphyrinogen-III oxidase, EC 1.3.99.22
   2 S-Adenosyl-L-methionine + Coproporphyrinogen III → 2 Carbon dioxide + 2 5-Deoxyadenosine + 2 L-methionine + Protoporphyrinogen IX  (cytosol)
   Genes: WK9_RS03150

17. protoporphyrinogen oxidase (anaerobic), EC 1.3.3.4
   3 Fumarate + Protoporphyrinogen IX → Protoporphyrin + 3 Succinate  (cytosol)
   Genes: WK9_RS03210

18. cob(II)yrinic acid a,c-diamide reductase, EC 1.16.8.1
   2 Cob(II)yrinate a,c diamide + Nicotinamide adenine dinucleotide - reduced → 2 Cob(I)yrinate a,c diamide + proton + Nicotinamide adenine dinucleotide  (cytosol)

19. cob(I)yrinic acid a,c-diamide adenosyltransferase, EC 2.5.1.17
   ATP + Cob(I)yrinate a,c diamide + proton → Adenosyl cobyrinate diamide + triphosphate(5-)  (cytosol)
   Genes: 1169392.3.1450_29.peg or 1169392.3.2184_30.peg

20. L threonine kinase, EC 2.7.1.177
   ATP + L-threonine → ADP + proton + L-Threonine O-3-phosphate  (cytosol)

21. alpha-ribazole 5-phosphate phosphatase, EC 3.1.3.-
   N1-(5-Phospho-alpha-D-ribosyl)-5,6-dimethylbenzimidazole + Water → hydrogenphosphate + N1-(alpha-D-ribosyl)-5,6-dimethylbenzimidazole  (cytosol)
   Genes: WK9_RS19040

Genes: 1169392.3.2168_35.peg, 1169392.3.1296.peg, WK9_RS12600, WK9_RS22380, WP_001523939.1, 1169392.3.2167_37.peg, WK9_RS15995, WK9_RS12505, WK9_RS03150, 1169392.3.1450_29.peg, 1169392.3.2184_30.peg, WK9_RS05855, WK9_RS03210, WK9_RS19040, 1169392.3.3563_1_2.peg

Subsystem: Vitamin B12 metabolism